Clostridium beijerinckii NCIMB 8052 (jmcamza/biotech-strains-gems), a genome-scale metabolic model of Clostridium beijerinckii NCIMB 8052: subsystems with one or two reactions
The model file names no subsystems; reactions are grouped by the subsystem or pathway that their identifiers have in BiGG, VMH, KEGG or MetaCyc, so a group may be only a fragment of its pathway.

1. 3-oxoadipyl-CoA thiolase, EC 2.3.1.174
   CoA + 3-Oxoadipyl-CoA => Acetyl-CoA + Succinyl-CoA  (cytosol)
   Genes: KDJ94_RS02365 [WP_011967760_1]
Subsystem: Benzoate degradation

1. 4-Aminobutyraldehyde:NAD+ oxidoreductase, EC 1.2.1.3
   4-Aminobutanal + H2O + NADP+ => 4-Aminobutanoate + 2 H+ + NADPH  (cytosol)
   Genes: KDJ94_RS04025 [WP_011968074_1] or KDJ94_RS20100 [WP_012059994_1]
Subsystem: Urea cycle and metabolism of amino groups

1. 4 carboxy 2 hydroxymuconate 6 semialdehyde dehydrogenase, EC 1.2.1.60
   H2O + NAD+ + 2-Hydroxy-5-carboxymethylmuconate-Semialdehyde => 2 H+ + NADH + 5-Carboxymethyl-2-hydroxymuconate  (cytosol)
2. 2-hydroxyhepta-2,4-diene-1,7-dioate isomerase
   2-Hydroxyhepta-2-4-dienedioate <=> 2-Oxohept-3-ene-1,7-dioate  (cytosol)
   Genes: KDJ94_RS25935 [WP_012061104_1]
Subsystem: Tyrosine metabolism

1. [acyl-carrier-protein] phosphodiesterase, EC 3.1.4.14
   Acyl carrier protein + H2O => Apoprotein + H+ + Pantetheine 4'-phosphate  (cytosol)
   Genes: KDJ94_RS09230 [WP_011969061_1]
Subsystem: Vitamins & Cofactor Biosynthesis

1. Acylphosphatase (2), EC 3.6.1.7
   Acetyl phosphate + H2O => Acetate + H+ + Phosphate  (cytosol)
   Genes: KDJ94_RS22190 [WP_012060390_1]
Subsystem: Pyruvate Met

1. 4 amino 5 hydroxymethyl 2 methylpyrimidine synthetase
   5-amino-1-(5-phospho-D-ribosyl)imidazole + 2 H+ => 4-Amino-5-hydroxymethyl-2-methylpyrimidine + Glycolaldehyde + Phosphate  (cytosol)
   Genes: thiC [WP_012060645_1]
2. Thiaminase, EC 3.5.99.2
   H2O + Thiamin => 4-Amino-5-hydroxymethyl-2-methylpyrimidine + 4-Methyl-5-(2-hydroxyethyl)-thiazole + H+  (cytosol)
   Genes: tenA [WP_012058314_1]
Subsystem: Thiamine metabolism

1. Phosphoribosylaminoimidazole carboxylase, EC 4.1.1.21
   5-amino-1-(5-phospho-D-ribosyl)imidazole + CO2 <=> 5-amino-1-(5-phospho-D-ribosyl)imidazole-4-carboxylate + H+  (cytosol)
   Genes: purE [WP_011968397_1]
Subsystem: IMP Biosynthesis

1. D-alanine transaminase, EC 2.6.1.21
   2-Oxoglutarate + D-Alanine <=> D-Glutamate + Pyruvate  (cytosol)
   Genes: KDJ94_RS14590 [WP_012058968_1]
Subsystem: Stickland Reaction

1. Alcohol dehydrogenase Propanal, EC 1.1.1.202
   H+ + NADH + Propanal <=> NAD+ + 1-Propanol  (cytosol)
   Genes: WP_012060210.1
2. Methylmalonate-semialdehyde dehydrogenase (propanol), EC 1.2.1.87
   CoA + NAD+ + Propanal <=> H+ + NADH + Propanoyl-CoA  (cytosol)
   Genes: KDJ94_RS21240 [WP_012060202_1] or KDJ94_RS21285 [WP_012060211_1]
Subsystem: 1 2 Propanediol Catabolism

1. Anthranilate synthase 2, EC 4.1.3.27
   Chorismate + Ammonium => Anthranilate + H+ + H2O + Pyruvate  (cytosol)
   Genes: trpE [WP_011969073_1] and KDJ94_RS09300 [WP_011969074_1]
Subsystem: Phenylalanine, tyrosine and tryptophan biosynthesis

1. Aspartate 4-decarboxylase, EC 4.1.1.12
   L-Aspartate + H+ => L-Alanine + CO2  (cytosol)
   Genes: aspD [WP_012058155_1]
2. Serine-pyruvate aminotransferase, EC 2.6.1.51
   Pyruvate + L-Serine <=> L-Alanine + Hydroxypyruvate  (cytosol)
   Genes: KDJ94_RS04180 [WP_011968103_1]
Subsystem: Alanine, aspartate and glutamate metabolism

1. Betaine-aldehyde dehydrogenase, EC 1.2.1.8
   Betaine aldehyde + H2O + NAD+ => Glycine betaine + 2 H+ + NADH  (cytosol)
   Genes: KDJ94_RS25845 [WP_012061086_1]
Subsystem: Glycine, serine and threonine metabolism

1. Betaine-aldehyde dehydrogenase, EC 1.2.1.8
   Betaine aldehyde + H2O + NADP+ => Glycine betaine + 2 H+ + NADPH  (cytosol)
   Genes: KDJ94_RS25845 [WP_012061086_1]
Subsystem: Alternate Carbon and Nitrogen source, Amines and Polyamines Metabolism

1. Biotin synthase, EC 2.8.1.6
   Dethiobiotin + 2 Sulfur => Biotin + H+ + Hydrogen sulfide  (cytosol)
   Genes: bioB [WP_012058145_1]
Subsystem: Coenzymes and prosthetic groups

1. Cellobiose phosphorylase, EC 2.4.1.20
   Phosphate + Cellobiose <=> D-Glucose 1-phosphate + D-Glucose  (cytosol)
   Genes: KDJ94_RS24930 [WP_012060926_1]
Subsystem: Cellulose Metabolism

1. Choline dehydrogenase, EC 1.1.1.1
   Choline + NAD+ => Betaine aldehyde + H+ + NADH  (cytosol)
   Genes: KDJ94_RS10255 [WP_012058168_1]
Subsystem: Other Amino Acid Metabolism

1. Choline dehydrogenase  FAD dependent, EC 1.1.99.1
   Choline + FAD => Betaine aldehyde + FADH2  (cytosol)
   Genes: KDJ94_RS10230 [WP_012058163_1]
Subsystem: Other function

1. Cyanophycinase
   2 H2O + Cyanophycin (multi-Larginyl-poli [L--aspartic acid]) polimer (n+2) => L-Arginine + L-Aspartate + Cyanophycin (multi-Larginyl-poli [L--aspartic acid]) polimer (n)  (cytosol)
   Genes: KDJ94_RS02270 [WP_011967741_1]
2. Cyanophycin sinthetase
   L-Arginine + L-Aspartate + 2 ATP + Cyanophycin (multi-Larginyl-poli [L--aspartic acid]) polimer (n) => 2 ADP + 2 H+ + 2 Phosphate + Cyanophycin (multi-Larginyl-poli [L--aspartic acid]) polimer (n+2)  (cytosol)
   Genes: cphA [WP_011967742_1]
Subsystem: cyanophycin metabolism

1. 2-dehydro-3-deoxy-D-gluconate transport via proton symport, reversible
   2-Dehydro-3-deoxy-D-gluconate [extracellular space] + H+ [extracellular space] <=> 2-Dehydro-3-deoxy-D-gluconate [cytosol] + H+ [cytosol]
   Genes: KDJ94_RS13010 [WP_012058673_1]
2. D sorbitol transport in via proton symport
   H+ [extracellular space] + D-Sorbitol [extracellular space] => H+ [cytosol] + D-Sorbitol [cytosol]
   Genes: KDJ94_RS21640 [WP_012060282_1]
Subsystem: Secondary transporters

1. Dihydroneopterin aldolase
   Dihydroneopterin => Glycolaldehyde + 2 Amino 4 hydroxy 6 hydroxymethyl 7 8 dihydropteridine  (cytosol)
   Genes: folK [WP_011967559_1]
2. Dihydropteroate synthase
   4-Aminobenzoate + 2 Amino 4 hydroxy 6 hydroxymethyl 7 8 dihydropteridine => Dihydropteroate + H2O  (cytosol)
   Genes: folP [WP_011967558_1]
Subsystem: Folate biosynthesis

1. GTP cyclohydrolase II
   GTP + 3 H2O => Formate + 2 H+ + Diphosphate + 2 5 Diamino 6 hydroxy 4 5 phosphoribosylamino pyrimidine  (cytosol)
   Genes: KDJ94_RS06555 [WP_011968562_1]
2. Diaminohydroxyphosphoribosylaminopyrimidine deaminase
   H+ + H2O + 2 5 Diamino 6 hydroxy 4 5 phosphoribosylamino pyrimidine => 5-Amino-6-(5'-phosphoribosylamino)uracil + Ammonium  (cytosol)
   Genes: ribD [WP_011968560_1]
Subsystem: Riboflavin metabolism

1. Formate Dehydrogenase(Ferredoxin dependent)
   CO2 + H+ + Ferredoxin (reduced form 4:2) => Formate + Ferredoxin (oxidized form 4:2)  (cytosol)
   Genes: fdhF [WP_012059966_1]
Subsystem: Wood Ljungadhl Pathway

1. FmnRD dependent monooxygenase  methanesulfonate
   Methanesulfonate + O2 + Flavin mononucleotide reduced => Formaldehyde + FMN + H+ + H2O + Sulfite  (cytosol)
Subsystem: Phosphate and sulfur

1. FMN reductase  NADPH dependent
   FMN + H+ + NADPH => NADP+ + Flavin mononucleotide reduced  (cytosol)
   Genes: KDJ94_RS22830 [WP_012060514_1]
Subsystem: Membrane bioenergetics

1. Ferredoxin---NADP+ reductase, EC 1.18.1.2
   H+ + NADP+ + 2 Reduced ferredoxin <=> NADPH + 2 Oxidized ferredoxin  (cytosol)
2. Mehler reaction, EC 1.6.3.2
   H+ + NADPH + 0.5 O2 => H2O + NADP+  (cytosol)
   Genes: KDJ94_RS23460 [WP_012060639_1]
Subsystem: Photosynthesis

1. Glycerol-3-phosphate cytidylyltransferase, EC 2.7.7.39
   CTP + Glycerol 3-phosphate + H+ => Diphosphate + CDPglycerol  (cytosol)
Subsystem: Teichoic acid biosynthesis

1. Glucan hydrolysis by beta-1,4- and beta-1,3 glucosidase
   3 H2O + Beta-1,3/1,4-glucan (Barley, n=4, Glc beta1->3,4 Glc) => 4 D-Glucose  (cytosol)
   Genes: KDJ94_RS14940 [WP_012059031_1] or KDJ94_RS21120 [WP_012060179_1] or KDJ94_RS26045 [WP_012061124_1]
2. Glucan hydrolysis by beta-1,4- and beta-1,3 glucosidase
   5 H2O + Beta-1,3/1,4-glucan (Barley, n=6, Glc beta1->3,4 Glc) => 6 D-Glucose  (cytosol)
   Genes: KDJ94_RS14940 [WP_012059031_1] or KDJ94_RS21120 [WP_012060179_1] or KDJ94_RS26045 [WP_012061124_1]
Subsystem: Glucan Metabolism

1. Glycolate oxidase, EC 1.1.3.15
   Glycolate + O2 => Glyoxylate + Hydrogen peroxide  (cytosol)
   Genes: KDJ94_RS01740 [WP_011967662_1] or KDJ94_RS19725 [WP_012059924_1]
2. Glyoxylate oxidase
   Glyoxylate + H2O + NAD+ => 2 H+ + NADH + Oxalate  (cytosol)
   Genes: KDJ94_RS04025 [WP_011968074_1] or KDJ94_RS20100 [WP_012059994_1]
Subsystem: Glyoxylate and dicarboxylate metabolism

1. Glycerate kinase, EC 2.7.1.31
   ATP + (R)-Glycerate => 3-Phospho-D-glycerate + ADP + H+  (cytosol)
   Genes: KDJ94_RS23440 [WP_012060635_1]
Subsystem: Glyoxylate Metabolism

1. Glycogen hydrolysis by samylases
   1124 H2O + Glycogen (n=1500 repeat units) (glc alpha 1,4/6 glc) => 750 D-Glucose + 375 Maltose  (extracellular space)
   Genes: KDJ94_RS21695 [WP_012060293_1]
Subsystem: Glycogen Metabolism

1. Glyoxalase I; Ni-dependent, EC 4.4.1.5
   (R)-S-Lactoylglutathione <=> Reduced glutathione + Methylglyoxal  (cytosol)
   Genes: gloA [WP_012058131_1]
Subsystem: Calvin cycle/Pentose phosphate pathway

1. Glutathione peridoxase, EC 1.11.1.9
   2 Reduced glutathione + Hydrogen peroxide => Oxidized glutathione + 2 H2O  (cytosol)
   Genes: KDJ94_RS02250 [WP_011967738_1] or KDJ94_RS04290 [WP_011968121_1]
Subsystem: Glutathione metabolism

1. Hydroxylamine reductase, EC 1.7.99.1
   2 H+ + NADH + Hydroxylamine => H2O + NAD+ + Ammonium  (cytosol)
   Genes: hcp [WP_011968766_1] or hcp [WP_038457520_1]
2. NTRARz
   Nitrate + Reduced thioredoxin => H2O + Nitrite + Oxidized thioredoxin  (cytosol)
Subsystem: Nitrite metabolism

1. Laminaribiase
   H2O + Laminaribiose => 2 D-Glucose  (cytosol)
   Genes: KDJ94_RS21120 [WP_012060179_1] or KDJ94_RS26045 [WP_012061124_1]
2. Laminarinase (extracellular)
   14 H2O + Laminarin (n=30 repeat units, beta -1,3 glc) => 15 Laminaribiose  (extracellular space)
   Genes: KDJ94_RS14940 [WP_012059031_1]
Subsystem: Laminarine Metabolism

1. NAPRTase, EC 2.4.2.11
   H+ + Nicotinate + 5-Phospho-alpha-D-ribose 1-diphosphate => Nicotinate D-ribonucleotide + Diphosphate  (cytosol)
   Genes: KDJ94_RS07130 [WP_011968672_1]
Subsystem: Nicotinate and nicotinamide metabolism

1. Nucleoside diphosphate kinase  ATPIDP, EC 2.7.4.6
   ATP + IDP => ADP + ITP  (cytosol)
   Genes: ndk [WP_012060389_1]
Subsystem: Purine metabolism

1. Ammomnium proton dissociation
   H+ + Ammonia <=> Ammonium  (cytosol)
   Genes: none (spontaneous)
Subsystem: Other

1. Nucleoside-triphosphatase (ATP), EC 3.6.4.9
   ATP + H2O => ADP + H+ + Phosphate  (cytosol)
   Genes: dnaK [WP_011968174_1] or rsgA [WP_011968492_1] or ftsH [WP_012060936_1]
2. ATP maintenance requirement, EC 3.6.1.15, 3.6.1.3, 3.6.1.5
   ATP + H2O => ADP + H+ + Phosphate  (cytosol)
   Genes: none (spontaneous)
Subsystem: Biomass and maintenance functions

1. Nitrite Reductase (hydroxylamine forming)
   5 H+ + Nitrite + 2 Ferredoxin (reduced form 4:2) => H2O + 2 Ferredoxin (oxidized form 4:2) + Hydroxylamine  (cytosol)
   Genes: asrA [WP_011968127_1] and asrB [WP_011968128_1] and asrC [WP_011968129_1]
Subsystem: Nitrate Reduction Pathway

1. Pyruvate carboxylase, EC 6.4.1.1
   ATP + Bicarbonate + Pyruvate => ADP + H+ + Oxaloacetate + Phosphate  (cytosol)
   Genes: KDJ94_RS25970 [WP_012061110_1]
Subsystem: TCA cycle

1. PLIPA1E160, EC 3.1.1.32
   H2O + Phosphatidylethanolamine (dihexadecanoyl, n-C16:0) => 2-Acyl-sn-glycero-3-phosphoethanolamine (n-C16:0) + H+ + Hexadecanoate (n-C16:0)  (cytosol)
Subsystem: Fatty Acid Metabolism

1. Polyphosphate kinase
   ATP + Diphosphate => ADP + Inorganic triphosphate  (cytosol)
   Genes: KDJ94_RS12810 [WP_012058633_1]
Subsystem: Respiration

1. Raffinose hydrolyzing enzyme, EC 3.2.1.26
   H2O + Raffinose => D-Fructose + Melibiose  (cytosol)
   Genes: KDJ94_RS19795 [WP_012059938_1] or KDJ94_RS20315 [WP_012060032_1] or KDJ94_RS20350 [WP_012060039_1] or KDJ94_RS26255 [WP_012061159_1]
Subsystem: Raffinose Metabolism

1. Raffinose hydrolase, EC 3.2.1.26
   H2O + Raffinose => D-Fructose + Melibiose  (periplasm)
   Genes: KDJ94_RS20350 [WP_012060039_1]
Subsystem: Alternate Carbon source

1. Sulfate adenylyltransferase, EC 2.7.7.4
   ATP + H+ + Sulfate => Adenosine 5'-phosphosulfate + Diphosphate  (cytosol)
   Genes: KDJ94_RS21950 [WP_012060343_1] and cysD [WP_012060344_1]
Subsystem: Nucleotides

1. Succinyl-coA reductase (NADPH), EC 1.2.1.76
   H+ + NADPH + Succinyl-CoA <=> CoA + NADP+ + Succinic semialdehyde  (cytosol)
   Genes: KDJ94_RS12075 [WP_012058499_1]
Subsystem: Oxidoreduction of electron transfer metabolites

1. DTDP-4-dehydrorhamnose reductase, EC 1.1.1.133
   DTDP-L-rhamnose + NADP+ <=> DTDP-4-dehydro-6-deoxy-L-mannose + H+ + NADPH  (cytosol)
   Genes: rfbD [WP_012060905_1]
Subsystem: Lipopolysaccharide biosynthesis

1. Hydrogen peroxide reductase (thioredoxin), EC 1.11.1.16
   Hydrogen peroxide + Reduced thioredoxin => 2 H2O + Oxidized thioredoxin  (cytosol)
   Genes: KDJ94_RS02250 [WP_011967738_1] or (KDJ94_RS04230 [WP_011968109_1] and trxA [WP_011968120_1]) or (KDJ94_RS04230 [WP_011968109_1] and trxA [WP_012059152_1]) or (KDJ94_RS04230 [WP_011968109_1] and KDJ94_RS17545 [WP_012059507_1])
Subsystem: Cofactor and Prosthetic Group Metabolism

1. Threonine aldolase, EC 4.1.2.5
   L-Threonine => Acetaldehyde + Glycine  (cytosol)
   Genes: KDJ94_RS21790 [WP_012060312_1]
Subsystem: Glycine, serine, alanine, and threonine metabolism

1. Tryptophan transaminase, EC 2.6.1.27
   2-Oxoglutarate + L-Tryptophan <=> L-Glutamate + Indolepyruvate  (cytosol)
   Genes: KDJ94_RS20900 [WP_012060138_1] or KDJ94_RS21075 [WP_012060170_1] or KDJ94_RS21760 [WP_012060306_1]
Subsystem: Tryptophan metabolism

1. UDP-N-acetyl-D-glucosamine 2-epimerase (Hydrolysis), EC 5.1.3.7
   H2O + UDP-N-acetyl-D-glucosamine => N-Acetyl-D-mannosamine + H+ + UDP  (cytosol)
   Genes: wecB [WP_012060782_1] or WP_023974848.1
Subsystem: Aminosugar metabolism

1. Exo-xylosidase
   2 H2O + Xylotriose <=> 3 D-Xylose  (cytosol)
   Genes: KDJ94_RS21120 [WP_012060179_1] or KDJ94_RS26045 [WP_012061124_1]
2. Exo-xylosidase
   H2O + Xylobiose <=> 2 D-Xylose  (cytosol)
   Genes: KDJ94_RS21120 [WP_012060179_1] or KDJ94_RS26045 [WP_012061124_1]
Subsystem: Xylan Metabolism